Organism: Saccharomyces cerevisiae S288C
Source: YMDB

## Reactions of these enzymes among the pathway's metabolites
1. PA(10:0/14:1(11Z)) + Hydrogen Ion + Cytidine triphosphate => Pyrophosphate + CDP-DG(10:0/14:1(11Z)); enzyme: Phosphatidate cytidylyltransferase (CDS1), Phosphatidate cytidylyltransferase, mitochondrial (TAM41)
2. CDP-DG(10:0/14:1(11Z)) + Glycerol 3-phosphate => PGP(16:0/16:0) + Hydrogen Ion + Cytidine monophosphate; enzyme: CDP-diacylglycerol--glycerol-3-phosphate 3-phosphatidyltransferase (PGS1)
3. PGP(16:0/16:0) + water => phosphate + PG(16:0/16:0); enzyme: Phosphatidylglycerophosphatase GEP4, mitochondrial (GEP4)
4. PG(16:0/16:0) + CDP-DG(18:0/26:0) => Cytidine monophosphate + Hydrogen Ion + CL(10:0/14:1(11Z)/18:0/26:0); enzyme: Cardiolipin synthase (CRD1)
5. CL(10:0/14:1(11Z)/18:0/26:0) => 1-MLCL(0:0/16:0/16:0/16:0); enzyme: Cld1p (N1P9W4)
6. 2-MLCL(16:0/16:0/16:0/0:0) => CL(10:0/14:1(11Z)/18:0/26:0); enzyme: Taz1p (N1NWI7)

## Proteins
Probable 1-acyl-sn-glycerol-3-phosphate acyltransferase (SLC1, YDL052C, P33333); Glycerol-3-phosphate O-acyltransferase 1 (GPT1, YBL011W, P32784); Glycerol-3-phosphate O-acyltransferase 2 (GPT2, YKR067W, P36148); Lysophospholipid acyltransferase (ALE1, YOR175C, Q08548); CDP-diacylglycerol--glycerol-3-phosphate 3-phosphatidyltransferase (PGS1, YCL004W, P25578); Phosphatidate cytidylyltransferase (CDS1, YBR029C, P38221); Cardiolipin synthase (CRD1, YDL142C, Q07560); Lipase 5 (TGL5, YOR081C, Q12043); Lipase 4 (TGL4, YKR089C, P36165); Phosphatidylglycerophosphatase GEP4, mitochondrial (GEP4, YHR100C, P38812); Taz1p (N1NWI7); Cld1p (N1P9W4); Mitochondrial distribution and morphology protein 35 (MDM35, YKL053C-A, O60200); Mitochondrial distribution and morphology protein 10 (MDM10, YAL010C, P18409); Maintenance of mitochondrial morphology protein 1 (MMM1, YLL006W, P41800); Mitochondrial distribution and morphology protein 34 (MDM34, YGL219C, P53083); Phosphatidate cytidylyltransferase, mitochondrial (TAM41, YGR046W, P53230); Protein UPS1, mitochondrial (UPS1, YLR193C, Q05776); Lysophosphatidic acid:oleoyl-CoA acyltransferase 1 (LOA1, YPR139C, Q06508); Mitochondrial distribution and morphology protein 12 (MDM12, YOL009C, Q92328)

## Metabolites
Coenzyme A; Glycerol 3-phosphate; Pyrophosphate; LPA(16:0/0:0); Cytidine triphosphate; Palmityl-CoA; Dihydroxyacetone phosphate; Cytidine monophosphate; NADPH; NADP; hexadec-2-enoyl-CoA; palmitoyl-CoA; hydron; water; phosphate; PA(16:0/16:1(9Z)); CL(10:0/14:1(11Z)/18:0/26:0); 1-MLCL(0:0/16:0/16:0/16:0); 2-MLCL(16:0/16:0/16:0/0:0); CDP-DG(10:0/14:1(11Z)); CDP-DG(18:0/26:0); PA(10:0/14:1(11Z)); PGP(16:0/16:0); PG(16:0/16:0); Glycerone phosphate

Pathway: Cardiolipin Biosynthesis CL(10:0/14:1(11Z)/18:0/26:0) (PW004384)